Pentose and glucuronate interconversions in Gilliamella apicola
Subsystem of KBase model GCF_000599985.1, a genome-scale metabolic model of Gilliamella apicola. It holds 15 reactions and 18 genes.
The model file names no subsystems; reactions are grouped by the subsystem or pathway that their identifiers have in BiGG, VMH, KEGG or MetaCyc, so a group may be only a fragment of its pathway.

- ATP + D-Ribulose <-> ADP + H+ + D-Ribulose5-phosphate in the cytosol. ATP:D-ribulose 5-phosphotransferase (EC 2.7.1.16, 2.7.1.47), encoded by GAPWK_RS10010. KEGG R01526.
- Xylose <-> D-Lyxulose in the cytosol. D-xylose aldose-ketose-isomerase (EC 5.3.1.5), encoded by xylA [GAPWK_RS12870]. KEGG R01432.
- ATP + D-Lyxulose <-> ADP + H+ + D-Xylulose5-phosphate in the cytosol. ATP:D-xylulose 5-phosphotransferase (EC 2.7.1.17), encoded by xylB [GAPWK_RS12875]. KEGG R01639.
- L-ribulose-5-phosphate <-> D-Xylulose5-phosphate in the cytosol. L-ribulose-5-phosphate 4-epimerase (EC 5.1.3.4), encoded by GAPWK_RS10025 and GAPWK_RS01905 and GAPWK_RS12030. KEGG R05850.
- UTP + Glucose-1-phosphate <-> PPi + UDP-glucose in the cytosol. UTP:alpha-D-glucose-1-phosphate uridylyltransferase (EC 2.7.7.9), encoded by galU [GAPWK_RS12380]. KEGG R00289.
- D-Galacturonate <-> D-Tagaturonate in the cytosol. D-Galacturonate aldose-ketose-isomerase (EC 5.3.1.12), encoded by uxaC [GAPWK_RS11025] and uxaC [GAPWK_RS11300]. KEGG R01983.
- NAD + D-Altronate <-> NADH + H+ + D-Tagaturonate in the cytosol. D-Altronate:NAD+ 3-oxidoreductase (EC 1.1.1.58), encoded by GAPWK_RS11270 and GAPWK_RS11295. KEGG R02555.
- ATP + L-Lyxulose <-> ADP + H+ + L-Xylulose 1-phosphate in the cytosol. ATP:L-xylulose 1-phosphotransferase (EC 2.7.1.5), encoded by rhaB [GAPWK_RS04105]. KEGG R01902.
- D-Altronate -> H2O + 2-keto-3-deoxygluconate in the cytosol. D-altronate hydro-lyase (2-dehydro-3-deoxy-D-gluconate-forming) (EC 4.2.1.7), encoded by GAPWK_RS12470 and GAPWK_RS11280. KEGG R01540.
- NAD + D-Mannonate <-> NADH + H+ + D-Fructuronate in the cytosol. D-Mannonate:NAD+ 5-oxidoreductase (EC 1.1.1.57), encoded by GAPWK_RS02775 and GAPWK_RS11030. KEGG R02454.
- Glucuronate <-> D-Fructuronate in the cytosol. D-glucuronate aldose-ketose-isomerase (EC 5.3.1.12), encoded by uxaC [GAPWK_RS11025] and uxaC [GAPWK_RS11300]. KEGG R01482.
- NADP + L-Lyxitol <-> NADPH + H+ + L-Arabinose in the cytosol. L-Arabitol:NADP+ 1-oxidoreductase (EC 1.1.1.21), encoded by GAPWK_RS06205. KEGG R01759.
- L-Arabinose <-> L-Ribulose in the cytosol. L-Arabinose aldose-ketose-isomerase (EC 5.3.1.4), encoded by araA [GAPWK_RS10015]. KEGG R01761.
- ATP + L-Ribulose <-> ADP + H+ + L-ribulose-5-phosphate in the cytosol. ATP:L-ribulose 5-phosphotransferase (EC 2.7.1.16), encoded by GAPWK_RS10010. KEGG R02439.
- D-Mannonate -> H2O + 2-keto-3-deoxygluconate in the cytosol. D-mannonate hydro-lyase (EC 4.2.1.8), encoded by uxuA [GAPWK_RS11040]. KEGG R05606.